Lipopolysaccharide biosynthesis in Bacillus mycoides VD078
Subsystem of AGORA2 Bacillus mycoides VD078, a genome-scale metabolic model of Bacillus mycoides VD078, version 2.01. It holds 3 reactions and 4 genes.

reaction | equation | compartment | EC | gene rule | PMID
GMHEPPA: D-glycero-D-manno-heptose 1,7-bisphosphate phosphatase | D-Glycero-D-manno-heptose 1,7-bisphosphate + H2O -> D-Glycero-D-manno-heptose 1-phosphate + phosphate | cytosol | 3.1.3.82, 3.1.3.83 | III_RS16045 | -
KDOCT2: 3-deoxy-manno-octulosonate cytidylyltransferase | CTP + 3-Deoxy-D-manno-2-octulosonate -> CMP-3-deoxy-D-manno-octulosonate + Diphosphate | cytosol | 2.7.7.38 | III_RS08420 or WP_002088171.1 | -
TDPDRRr: dTDP-4-dehydrorhamnose reductase, reversible | dTDP-4-dehydro-6-deoxy-L-mannose(2-) + H+ + NADPH <-> dTDP-L-rhamnose + NADP+ | cytosol | 1.1.1.133 | III_RS20475 or III_RS20475 | -

Genes: III_RS16045, III_RS08420, WP_002088171.1, III_RS20475